# Phospholipid Biosynthesis CL(12:0/12:0/18:1(9Z)/26:0) (PW757572)

Organism: Escherichia coli
Category: Metabolic

## Description
Phospholipids are membrane components in E. coli. The major phospholipids of E. coli are phosphatidylethanolamine, phosphatidylglycerol and cardiolipin. All phospholipids contain sn-glycerol-3-phosphate esterified with fatty acids at the sn-1 and sn-2 positions. The reaction starts from a glycerone phosphate (dihydroxyacetone phosphate) produced in glycolysis. The glycerone phosphate is transformed to a sn-glycerol 3-phosphate (glycerol 3 phosphate) by NADPH driven glycerol-3-phosphate dehydrogenase. Sn-glycerol 3-phosphate is transformed to a 1-acyl-sn-glycerol 3-phosphate(1-oleyl-2-lyso-phosphatidate , 1-palmitoylglycerol 3-phosphate , 1-stearoyl-sn-glycerol 3-phosphate). This can be achieve by a sn-glycerol-3-phosphate 1-0-acyltransferase that interacts either with a long-chain acyl-CoA or with an acyl-[acp]. The 1-acyl-sn-glycerol 3-phosphate is transformed into a 1,2-diacyl-sn-glycerol 3-phosphate through a 1-acylglycerol-3-phosphate O-acyltransferase. This compound is then converted into a CPD-diacylglycerol through a CTP (phosphatidate cytididyltransferase. CPD-diacylglycerol can be transformed either to a L-1-phosphatidylserine or a L-1-phosphatidylglycerol-phosphate through a phosphatidylserine synthase or a phosphatidylglycerophosphate synthase respectively. The L-1-phosphatidylserine transforms into L-1-phosphatidylethanolamine through a phosphatidylserine decarboxylase, o the other hand L-1-phosphatidylglycerol-phosphate gets transformed into a L-1-phosphatidyl-glycerol through a phosphatidylglycerophosphatase. These 2 products combines produce a cardiolipin and a ethanolamine. The L-1 phosphatidyl-glycerol can also interact with cardiolipin synthase resulting in a glycerol and a cardiolipin.

## References
PMID 26443744